Starch and sucrose metabolism - Bacillus subtilis subsp. subtilis BAB-1
KEGG pathway bsy00500
Organism: Bacillus subtilis subsp. subtilis BAB-1 (Prokaryotes > Bacteria > Bacilli > Bacillus)
Projected from a reference pathway through KEGG orthologs, so not all of it need apply to this organism.
Class: Metabolism > Carbohydrate metabolism

Glycogen biosynthesis, glucose-1P => glycogen/starch (module M00854, complete in this genome)
Step 1: D-Glucose 1-phosphate => UDP-glucose. UTP + D-Glucose 1-phosphate <=> Diphosphate + UDP-glucose (R00289, EC 2.7.7.9). Catalysed by UTP--glucose-1-phosphate uridylyltransferase: I653_17390, I653_09445, I653_14795.
Step 2: UDP-glucose => Amylose. UDP-glucose + Amylose <=> UDP + Amylose (R00292, EC 2.4.1.11). Catalysed by glycogen synthase: I653_11975.
Step 3: From the substrate of step 1: D-Glucose 1-phosphate => ADP-glucose. ATP + D-Glucose 1-phosphate <=> Diphosphate + ADP-glucose (R00948, EC 2.7.7.27). Catalysed by glucose-1-phosphate adenylyltransferase: I653_14850, glgC (I653_14855).
Step 4: ADP-glucose => Amylose. ADP-glucose + Amylose <=> ADP + Amylose (R02421, EC 2.4.1.21). Catalysed by starch synthase: glgA (I653_14845).
Step 5: Amylose <=> Starch (R02110, EC 2.4.1.18). Catalysed by 1,4-alpha-glucan branching enzyme: I653_14860.

Glycogen degradation, glycogen => glucose-6P (module M00855, partly present)
Step 1: Starch => D-Glucose 1-phosphate. Starch + Orthophosphate <=> Amylose + D-Glucose 1-phosphate (R02111, EC 2.4.1.1). Catalysed by glycogen phosphorylase: I653_14840; pullulanase: I653_14330.
Step 2: D-Glucose 1-phosphate <=> D-Glucose 6-phosphate (R08639, EC 5.4.2.2). Catalysed by phosphoglucomutase: I653_04680.

Further reactions
* D-Glucose 1-phosphate => CDP-glucose. CTP + D-Glucose 1-phosphate <=> Diphosphate + CDP-glucose (R00956, EC 2.7.7.33). Catalysed by glucose-1-phosphate cytidylyltransferase: I653_03660.
* D-Glucose => D-Glucose 6-phosphate. ATP + D-Glucose <=> ADP + D-Glucose 6-phosphate (R00299, EC 2.7.1.2). Catalysed by glucokinase: I653_11945.
* beta-D-Glucose 1-phosphate <=> D-Glucose 6-phosphate (R11310, EC 5.4.2.6). Catalysed by beta-phosphoglucomutase: beta-phosphoglucomutase (I653_16815).
* D-Glucose 6-phosphate <=> D-Fructose 6-phosphate (R00771, EC 5.3.1.9). Catalysed by glucose-6-phosphate isomerase: pgi (I653_15080).
* alpha,alpha'-Trehalose 6-phosphate => D-Glucose + D-Glucose 6-phosphate. H2O + alpha,alpha'-Trehalose 6-phosphate <=> D-Glucose + D-Glucose 6-phosphate (R00837, EC 3.2.1.122, 3.2.1.93). Catalysed by trehalose-6-phosphate hydrolase: I653_03910; maltose-6'-phosphate glucosidase: I653_04100.
* alpha,alpha-Trehalose => alpha,alpha'-Trehalose 6-phosphate. alpha,alpha-Trehalose + Protein N(pi)-phospho-L-histidine <=> alpha,alpha'-Trehalose 6-phosphate + Protein histidine (R02780, EC 2.7.1.201). Catalysed by sugar PTS system EIIA component: I653_19700, I653_10595; trehalose PTS system EIIBC or EIIBCA component: I653_03905.
* Cellobiose => 6-Phospho-beta-D-glucosyl-(1,4)-D-glucose. Protein N(pi)-phospho-L-histidine + Cellobiose <=> Protein histidine + 6-Phospho-beta-D-glucosyl-(1,4)-D-glucose (R11172, EC 2.7.1.205). Catalysed by cellobiose PTS system EIIA component: I653_02925, I653_18935; cellobiose PTS system EIIB component: I653_02920, I653_18945; cellobiose PTS system EIIC component: I653_02930, I653_18840, I653_18940.
* 6-Phospho-beta-D-glucosyl-(1,4)-D-glucose => D-Glucose 6-phosphate + D-Glucose. 6-Phospho-beta-D-glucosyl-(1,4)-D-glucose + H2O <=> D-Glucose + D-Glucose 6-phosphate (R00839, EC 3.2.1.86). Catalysed by 6-phospho-beta-glucosidase: I653_18930; 6-phospho-beta-glucosidase: I653_19695, I653_01705, I653_19240, I653_02935.
* Cellulose => Cellodextrin. Cellulose + H2O <=> Cellulose + Cellodextrin (R11307, EC 3.2.1.4). Catalysed by endoglucanase: I653_09410.
* Cellodextrin <=> Cellobiose (R11308, EC 3.2.1.4). Catalysed by endoglucanase: I653_09410.
* Starch <=> Dextrin + Maltose (R02112, EC 3.2.1.1, 3.2.1.133). Catalysed by alpha-amylase: I653_01500; cyclomaltodextrinase / maltogenic alpha-amylase / neopullulanase: I653_16850.
* Maltose => D-Glucose. Maltose + H2O <=> 2 D-Glucose (R00028, EC 3.2.1.20). Catalysed by alpha-glucosidase: I653_15040.
* Maltose => D-Glucose + beta-D-Glucose 1-phosphate. Maltose + Orthophosphate <=> D-Glucose + beta-D-Glucose 1-phosphate (R01555, EC 2.4.1.8). Catalysed by maltose phosphorylase: I653_16825.
* Maltose => Maltose 6'-phosphate. Protein N(pi)-phospho-L-histidine + Maltose <=> Protein histidine + Maltose 6'-phosphate (R04111, EC 2.7.1.208). Catalysed by alpha-glucoside PTS system EIICB component: I653_04110; sugar PTS system EIIA component: I653_19700, I653_10595.
* Maltose 6'-phosphate => D-Glucose + D-Glucose 6-phosphate. H2O + Maltose 6'-phosphate <=> D-Glucose + D-Glucose 6-phosphate (R00838, EC 3.2.1.122). Catalysed by maltose-6'-phosphate glucosidase: I653_04100.
* Dextrin => D-Glucose. Dextrin + H2O <=> D-Glucose + Dextrin (R01791, EC 3.2.1.10). Catalysed by oligo-1,6-glucosidase: I653_16820, I653_01400.
* Cyclomaltodextrin => Maltodextrin. Cyclomaltodextrin + H2O <=> Maltodextrin (R03122, EC 3.2.1.54). Catalysed by cyclomaltodextrinase / maltogenic alpha-amylase / neopullulanase: I653_16850.
* Maltodextrin => Maltose. Maltodextrin + H2O <=> Maltose (R11262, EC 3.2.1.1, 3.2.1.133). Catalysed by alpha-amylase: I653_01500; cyclomaltodextrinase / maltogenic alpha-amylase / neopullulanase: I653_16850.
* Sucrose => D-Glucose + D-Fructose. Sucrose + H2O <=> D-Fructose + D-Glucose (R00801, EC 3.2.1.10, 3.2.1.20, 3.2.1.26). Catalysed by oligo-1,6-glucosidase: I653_16820, I653_01400; alpha-glucosidase: I653_15040; beta-fructofuranosidase: I653_18650.
* D-Fructose => D-Fructose 6-phosphate. ATP + D-Fructose <=> ADP + D-Fructose 6-phosphate (R00760, EC 2.7.1.4). Catalysed by fructokinase: I653_02945, I653_03060.
* Sucrose => Sucrose 6-phosphate. Sucrose + Protein N(pi)-phospho-L-histidine <=> Sucrose 6-phosphate + Protein histidine (R00811, EC 2.7.1.211). Catalysed by sucrose PTS system EIIBCA or EIIBC component: I653_18850, I653_18655, I653_00850.
* Sucrose 6-phosphate => D-Fructose + D-Glucose 6-phosphate. Sucrose 6-phosphate + H2O <=> D-Fructose + D-Glucose 6-phosphate (R03921, EC 3.2.1.26). Catalysed by beta-fructofuranosidase: I653_18650.
* Isomaltose => D-Glucose. Isomaltose + H2O <=> alpha-D-Glucose + D-Glucose (R01718, EC 3.2.1.10). Catalysed by oligo-1,6-glucosidase: I653_16820, I653_01400.
* Sucrose => Levan + D-Glucose. D-Glucose + Levan <=> Sucrose + Levan (R05140, EC 2.4.1.10). Catalysed by levansucrase: I653_16750.
* Levan <=> Levanbiose (R11311, EC 3.2.1.65). Catalysed by levanase: I653_16755.

Compounds on the reference map, across all species
UDP-glucose; D-Glucose; D-Fructose 6-phosphate; Sucrose; D-Glucose 6-phosphate; D-Fructose; D-Glucose 1-phosphate; Cellobiose; Maltose; Isomaltose; Starch; Dextran; GDP-glucose; ADP-glucose; CDP-glucose; beta-D-Glucose 1-phosphate; alpha,alpha'-Trehalose 6-phosphate; Amylose; Dextrin; Cellulose; beta-D-Glucoside; 1,3-beta-D-Glucan; Cyclomaltodextrin; alpha,alpha-Trehalose; alpha-D-Glucose 1,6-bisphosphate; Levanbiose; Cellodextrin; Maltodextrin; Sucrose 6'-phosphate; Maltose 6'-phosphate; (2,1-beta-D-Fructosyl)n; 6-Phospho-beta-D-glucosyl-(1,4)-D-glucose; 3-Ketosucrose; Levan; 1-alpha-D-[(1->4)-alpha-D-Glucosyl](n-1)-alpha-D-glucopyranoside; Sucrose 6-phosphate; alpha-Maltose 1-phosphate

Modules complete in this genome
* Glycogen biosynthesis, glucose-1P => glycogen/starch (M00854)

Related pathways
* Glycolysis / Gluconeogenesis; Mycolic acid biosynthesis; Amino sugar and nucleotide sugar metabolism
